blankName (saracardoso/Metabolic_Models): N-glycan metabolism
Organism: Homo sapiens
84 reactions and 69 genes.

- dolichyl-phosphate-D-mannose + G00006 -> dolichyl-phosphate + G10595 + H+ in the endoplasmic reticulum. MAR07274 (EC 2.4.1.258), encoded by ALG3.
- dolichyl-phosphate + H2O -> dolichol + Pi in the endoplasmic reticulum. MAR07261 (EC 2.4.1.256), encoded by ALG10.
- dolichol [endoplasmic reticulum] -> dolichol [cytosol]. Dolichol Diffusion, Human (Uterus) (EC 3.6.1.43), no gene assigned. Closed in the default model.
- CTP + dolichol -> CDP + dolichyl-phosphate + H+ in the cytosol. MAR07263 (EC 2.7.1.108), encoded by DOLK.
- dolichyl-phosphate + UDP-N-acetylglucosamine -> N-acetyl-D-glucosaminyldiphosphodolichol + UMP in the cytosol. MAR07264 (EC 2.7.8.15), encoded by DPAGT1.
- N-acetyl-D-glucosaminyldiphosphodolichol + UDP-N-acetylglucosamine -> H+ + N,N-chitobiosyldiphosphodolichol + UDP in the cytosol. MAR07265 (EC 2.4.1.141), encoded by ALG13 or ALG14.
- GDP-mannose + N,N-chitobiosyldiphosphodolichol -> beta-D-mannosyldiacetylchitobiosyldiphosphodolichol + GDP + H+ in the cytosol. MAR07266 (EC 2.4.1.142), encoded by ALG1.
- beta-D-mannosyldiacetylchitobiosyldiphosphodolichol + GDP-mannose -> alpha-D-mannosyl-beta-D-mannosyl-diacetylchitobiosyldiphosphodolichol + GDP + H+ in the cytosol. MAR07267 (EC 2.4.1.132), encoded by ALG2.
- alpha-D-mannosyl-beta-D-mannosyl-diacetylchitobiosyldiphosphodolichol + GDP-mannose -> G00005 + GDP + H+ in the cytosol. MAR07268 (EC 2.4.1.257), encoded by ALG2.
- G00005 + GDP-mannose -> G10526 + GDP + H+ in the cytosol. MAR07269 (EC 2.4.1.131), encoded by ALG11.
- G10526 + GDP-mannose -> G00006 + GDP + H+ in the cytosol. MAR07270 (EC 2.4.1.131), encoded by ALG11.
- dolichyl-phosphate + GDP-mannose -> dolichyl-phosphate-D-mannose + GDP in the cytosol. MAR07271 (EC 2.4.1.83), encoded by (DPM1 and DPM2 and DPM3) or ALG12.
- dolichyl-phosphate + UDP-glucose -> UDP + dolichyl-D-glucosyl-phosphate in the cytosol. UDPglucose:Dolichyl-Phosphate Beta-D-Glucosyltransferase (Liver) (EC 2.4.1.117), encoded by ALG5. PMID 8280060.
- dolichyl-D-glucosyl-phosphate [cytosol] -> dolichyl-D-glucosyl-phosphate [endoplasmic reticulum]. Dolichyl Beta-D-Glucosyl Phosphate Flippase (Liver), no gene assigned. PMID 12137737.
- dolichyl-D-glucosyl-phosphate + G00007 -> dolichyl-phosphate + G10598 + H+ in the endoplasmic reticulum. MAR07279 (EC 2.4.1.267), encoded by ALG6.
- dolichyl-phosphate + UDP-glucose -> dolichyl-D-glucosyl-phosphate + UDP in the endoplasmic reticulum. MAR07278 (EC 2.4.1.117), encoded by ALG5.
- dolichyl-D-glucosyl-phosphate + G10598 -> dolichyl-phosphate + G10599 + H+ in the endoplasmic reticulum. MAR07280 (EC 2.4.1.265), encoded by ALG8.
- dolichyl-D-glucosyl-phosphate + G10599 -> (Glc)3 (GlcNAc)2 (Man)9 (PP-Dol)1 + dolichyl-phosphate + H+ in the endoplasmic reticulum. MAR07281 (EC 2.4.1.256), encoded by ALG10 or ALG10B or ALG8.
- (Glc)3 (GlcNAc)2 (Man)9 (PP-Dol)1 + [protein]-L-asparagine -> (alpha-D-Glucosyl)3-(alpha-D-mannosyl)8-beta-D-mannosyl-diacetylchitobiosyl-L-asparagine (protein) + dolichyl-diphosphate + H+ in the endoplasmic reticulum. MAR07285 (EC 2.4.99.18), encoded by (RPN2 and DAD1 and STT3A and RPN1 and DDOST) or (TUSC3 and RPN2 and DAD1 and STT3B and RPN1 and DDOST).
- (alpha-D-Glucosyl)3-(alpha-D-mannosyl)8-beta-D-mannosyl-diacetylchitobiosyl-L-asparagine (protein) + H2O -> (alpha-D-Glucosyl)2-(alpha-D-mannosyl)8-beta-D-mannosyl-diacetylchitobiosyl-L-asparagine (protein) + glucose in the endoplasmic reticulum. MAR07286 (EC 3.2.1.106), encoded by MOGS.
- (alpha-D-Glucosyl)2-(alpha-D-mannosyl)8-beta-D-mannosyl-diacetylchitobiosyl-L-asparagine (protein) + H2O -> (alpha-D-Glucosyl)-(alpha-D-mannosyl)8-beta-D-mannosyl-diacetylchitobiosyl-L-asparagine (protein) + glucose in the endoplasmic reticulum. MAR07287 (EC 3.2.1.84), encoded by GANAB.
- (alpha-D-Glucosyl)-(alpha-D-mannosyl)8-beta-D-mannosyl-diacetylchitobiosyl-L-asparagine (protein) + H2O -> glucosyl-(alpha-D-mannosyl)7-beta-D-mannosyl-diacetylchitobiosyl-L-asparagine, isoform C (protein) + mannose in the endoplasmic reticulum. MAR07288, no gene assigned. Closed in the default model.
- glucosyl-(alpha-D-mannosyl)7-beta-D-mannosyl-diacetylchitobiosyl-L-asparagine, isoform C (protein) + H2O -> glucosyl-(alpha-D-mannosyl)6-beta-D-mannosyl-diacetylchitobiosyl-L-asparagine (protein) + mannose in the endoplasmic reticulum. MAR07291 (EC 3.2.1.113), encoded by MAN1A1 or MAN1C1 or MAN1B1 or MAN1A2. Closed in the default model.
- (alpha-D-Glucosyl)-(alpha-D-mannosyl)8-beta-D-mannosyl-diacetylchitobiosyl-L-asparagine (protein) + H2O -> glucosyl-(alpha-D-mannosyl)7-beta-D-mannosyl-diacetylchitobiosyl-L-asparagine, isoform B (protein) + mannose in the endoplasmic reticulum. MAR07289 (EC 3.2.1.113), encoded by MAN1A1 or MAN1C1 or MAN1B1 or MAN1A2.
- glucosyl-(alpha-D-mannosyl)7-beta-D-mannosyl-diacetylchitobiosyl-L-asparagine, isoform B (protein) + H2O -> glucosyl-(alpha-D-mannosyl)6-beta-D-mannosyl-diacetylchitobiosyl-L-asparagine (protein) + mannose in the endoplasmic reticulum. MAR07292, no gene assigned.
- (alpha-D-Glucosyl)-(alpha-D-mannosyl)8-beta-D-mannosyl-diacetylchitobiosyl-L-asparagine (protein) + H2O -> (alpha-D-mannosyl)8-beta-D-mannosyl-diacetylchitobiosyl-L-asparagine (protein) + glucose in the endoplasmic reticulum. MAR07290, no gene assigned. Closed in the default model.
- (alpha-D-mannosyl)8-beta-D-mannosyl-diacetylchitobiosyl-L-asparagine (protein) + H2O -> (alpha-D-mannosyl)7-beta-D-mannosyl-diacetylchitobiosyl-L-asparagine, isoform B (protein) + mannose in the endoplasmic reticulum. MAR07293 (EC 3.2.1.113), encoded by MAN1A1 or MAN1C1 or MAN1B1 or MAN1A2. Closed in the default model.
- dolichyl-diphosphate + H2O -> dolichyl-phosphate + H+ + Pi in the endoplasmic reticulum. MAR08691, encoded by DOLPP1.
- dolichyl-D-glucosyl-phosphate + H2O -> dolichyl-phosphate + glucose + H+ in the endoplasmic reticulum. MAR08692, no gene assigned. Closed in the default model.
- dolichyl-phosphate-D-mannose + G10595 -> dolichyl-phosphate + G10596 + H+ in the endoplasmic reticulum. MAR07275 (EC 2.4.1.259), encoded by (DPM1 and DPM2 and DPM3) or ALG9.
- dolichyl-phosphate-D-mannose + G10596 -> dolichyl-phosphate + G10597 + H+ in the endoplasmic reticulum. MAR07276 (EC 2.4.1.260), encoded by ALG12 or ALG3.
- dolichyl-phosphate-D-mannose + G10597 -> dolichyl-phosphate + G00007 + H+ in the endoplasmic reticulum. MAR07277 (EC 2.4.1.261), encoded by ALG9.
- (alpha-D-Glucosyl)3-(alpha-D-mannosyl)8-beta-D-mannosyl-diacetylchitobiosyl-L-asparagine (protein) + 4 H2O -> (alpha-D-mannosyl)7-beta-D-mannosyl-diacetylchitobiosyl-L-asparagine, isoform A (protein) + 3 glucose + mannose in the Golgi apparatus. MAR07301, no gene assigned. Closed in the default model.
- (alpha-D-mannosyl)7-beta-D-mannosyl-diacetylchitobiosyl-L-asparagine, isoform A (protein) + H2O -> (alpha-D-mannosyl)6-beta-D-mannosyl-diacetylchitobiosyl-L-asparagine (protein) (A) + mannose in the Golgi apparatus. MAR07310 (EC 3.2.1.113), encoded by MAN1A1 or MAN1C1 or MAN1B1 or MAN1A2. Closed in the default model.
- (alpha-D-mannosyl)6-beta-D-mannosyl-diacetylchitobiosyl-L-asparagine (protein) (A) + H2O -> (alpha-D-mannosyl)5-beta-D-mannosyl-diacetylchitobiosyl-L-asparagine (protein) (C) + mannose in the Golgi apparatus. MAR07315 (EC 3.2.1.113), encoded by MAN1A1 or MAN1C1 or MAN1B1 or MAN1A2. Closed in the default model.
- (alpha-D-mannosyl)5-beta-D-mannosyl-diacetylchitobiosyl-L-asparagine (protein) (C) + H2O -> (alpha-D-mannosyl)4-beta-D-mannosyl-diacetylchitobiosyl-L-asparagine (protein) + mannose in the Golgi apparatus. MAR07320 (EC 3.2.1.113), encoded by MAN1A1 or MAN1C1 or MAN1B1 or MAN1A2. Closed in the default model.
- (alpha-D-mannosyl)4-beta-D-mannosyl-diacetylchitobiosyl-L-asparagine (protein) + UDP-N-acetylglucosamine -> H+ + nm4masn + UDP in the Golgi apparatus. MAR07323 (EC 2.4.1.101), encoded by MGAT1.
- 2 H2O + nm4masn -> 2 mannose + nm2masn in the Golgi apparatus. MAR07324 (EC 3.2.1.114), encoded by MAN2A1 or MAN2A2.
- nm2masn + UDP-N-acetylglucosamine -> H+ + n2m2masn + UDP in the Golgi apparatus. MAR07325 (EC 2.4.1.143), encoded by MGAT2.
- n2m2masn + UDP-N-acetylglucosamine -> H+ + n2m2nmasn + UDP in the Golgi apparatus. MAR07326 (EC 2.4.1.144), encoded by MGAT3.
- n2m2masn + UDP-N-acetylglucosamine -> G00020 + H+ + UDP in the Golgi apparatus. MAR07327 (EC 2.4.1.145), encoded by MGAT4A or MGAT4B or MGAT4C.
- G00020 + UDP-N-acetylglucosamine -> G00021 + H+ + UDP in the Golgi apparatus. MAR07328 (EC 2.4.1.155), encoded by MGAT5.
- G00021 + UDP-N-acetylglucosamine -> G00022 + H+ + UDP in the Golgi apparatus. MAR07329 (EC 2.4.1.201), encoded by MGAT4C. PMID 10570912.
- GDP-L-fucose + n2m2masn -> fn2m2masn + GDP + H+ in the Golgi apparatus. MAR07332 (EC 2.4.1.68), encoded by FUT8.
- fn2m2masn + 2 UDP-galactose -> 2 H+ + l2fn2m2masn + 2 UDP in the Golgi apparatus. MAR07333 (EC 2.4.1.38), encoded by B4GALT1 or B4GALT2 or B4GALT5 or B4GALT3.
- 2 CMP-N-acetylneuraminate + l2fn2m2masn -> 2 CMP + 2 H+ + PA6 in the Golgi apparatus. MAR07334 (EC 2.4.99.1), encoded by ST6GAL1 or ST6GAL2. Closed in the default model.
- n2m2masn + UDP-N-acetylglucosamine -> H+ + n3m2masn + UDP in the Golgi apparatus. MAR08693 (EC 2.4.1.145), encoded by MGAT4A or MGAT4B or MGAT4C.
- n3m2masn + UDP-N-acetylglucosamine -> H+ + n4m2masn + UDP in the Golgi apparatus. MAR08694 (EC 2.4.1.155), encoded by MGAT5.
- n4m2masn + UDP-N-acetylglucosamine -> H+ + n5m2masn + UDP in the Golgi apparatus. MAR08695, no gene assigned.
- (alpha-D-mannosyl)7-beta-D-mannosyl-diacetylchitobiosyl-L-asparagine, isoform A (protein) + H2O -> (alpha-D-mannosyl)6-beta-D-mannosyl-diacetylchitobiosyl-L-asparagine (protein) (C) + mannose in the Golgi apparatus. MAR07313 (EC 3.2.1.113), encoded by MAN1A1 or MAN1C1 or MAN1B1 or MAN1A2. Closed in the default model.
- (alpha-D-mannosyl)6-beta-D-mannosyl-diacetylchitobiosyl-L-asparagine (protein) (C) + H2O -> (alpha-D-mannosyl)5-beta-D-mannosyl-diacetylchitobiosyl-L-asparagine (protein) (C) + mannose in the Golgi apparatus. MAR07319 (EC 3.2.1.113), encoded by MAN1A1 or MAN1C1 or MAN1B1 or MAN1A2. Closed in the default model.
- (alpha-D-Glucosyl)2-(alpha-D-mannosyl)8-beta-D-mannosyl-diacetylchitobiosyl-L-asparagine (protein) + 3 H2O -> (alpha-D-mannosyl)7-beta-D-mannosyl-diacetylchitobiosyl-L-asparagine, isoform A (protein) + 2 glucose + mannose in the Golgi apparatus. MAR07302, no gene assigned. Closed in the default model.
- (alpha-D-Glucosyl)-(alpha-D-mannosyl)8-beta-D-mannosyl-diacetylchitobiosyl-L-asparagine (protein) + 2 H2O -> (alpha-D-mannosyl)7-beta-D-mannosyl-diacetylchitobiosyl-L-asparagine, isoform A (protein) + glucose + mannose in the Golgi apparatus. MAR07303, no gene assigned. Closed in the default model.
- glucosyl-(alpha-D-mannosyl)7-beta-D-mannosyl-diacetylchitobiosyl-L-asparagine, isoform C (protein) + 2 H2O -> (alpha-D-mannosyl)6-beta-D-mannosyl-diacetylchitobiosyl-L-asparagine (protein) (C) + glucose + mannose in the Golgi apparatus. MAR07304, no gene assigned. Closed in the default model.
- glucosyl-(alpha-D-mannosyl)7-beta-D-mannosyl-diacetylchitobiosyl-L-asparagine, isoform B (protein) + 2 H2O -> (alpha-D-mannosyl)6-beta-D-mannosyl-diacetylchitobiosyl-L-asparagine (protein) (B2) + glucose + mannose in the Golgi apparatus. MAR07305, no gene assigned. Closed in the default model.
- (alpha-D-mannosyl)6-beta-D-mannosyl-diacetylchitobiosyl-L-asparagine (protein) (B2) + H2O -> (alpha-D-mannosyl)5-beta-D-mannosyl-diacetylchitobiosyl-L-asparagine (protein) (B1) + mannose in the Golgi apparatus. MAR07317 (EC 3.2.1.113), encoded by MAN1A1 or MAN1C1 or MAN1B1 or MAN1A2. Closed in the default model.
- (alpha-D-mannosyl)5-beta-D-mannosyl-diacetylchitobiosyl-L-asparagine (protein) (B1) + H2O -> (alpha-D-mannosyl)4-beta-D-mannosyl-diacetylchitobiosyl-L-asparagine (protein) + mannose in the Golgi apparatus. MAR07321 (EC 3.2.1.113), encoded by MAN1A1 or MAN1C1 or MAN1B1 or MAN1A2.
- (alpha-D-mannosyl)6-beta-D-mannosyl-diacetylchitobiosyl-L-asparagine (protein) (B2) + H2O -> (alpha-D-mannosyl)5-beta-D-mannosyl-diacetylchitobiosyl-L-asparagine (protein) (B2) + mannose in the Golgi apparatus. MAR07318 (EC 3.2.1.113), encoded by MAN1A1 or MAN1C1 or MAN1B1 or MAN1A2. Closed in the default model.
- (alpha-D-mannosyl)5-beta-D-mannosyl-diacetylchitobiosyl-L-asparagine (protein) (B2) + H2O -> (alpha-D-mannosyl)4-beta-D-mannosyl-diacetylchitobiosyl-L-asparagine (protein) + mannose in the Golgi apparatus. MAR07322 (EC 3.2.1.113), encoded by MAN1A1 or MAN1C1 or MAN1B1 or MAN1A2. Closed in the default model.
- glucosyl-(alpha-D-mannosyl)6-beta-D-mannosyl-diacetylchitobiosyl-L-asparagine (protein) + 2 H2O -> (alpha-D-mannosyl)5-beta-D-mannosyl-diacetylchitobiosyl-L-asparagine (protein) (B1) + glucose + mannose in the Golgi apparatus. MAR07306, no gene assigned.
- (alpha-D-mannosyl)8-beta-D-mannosyl-diacetylchitobiosyl-L-asparagine (protein) + H2O -> (alpha-D-mannosyl)7-beta-D-mannosyl-diacetylchitobiosyl-L-asparagine, isoform A (protein) + mannose in the Golgi apparatus. MAR07308 (EC 3.2.1.113), encoded by MAN1A1 or MAN1C1 or MAN1B1 or MAN1A2. Closed in the default model.
- (alpha-D-mannosyl)8-beta-D-mannosyl-diacetylchitobiosyl-L-asparagine (protein) + H2O -> (alpha-D-mannosyl)7-beta-D-mannosyl-diacetylchitobiosyl-L-asparagine, isoform C (protein) + mannose in the Golgi apparatus. MAR07309 (EC 3.2.1.113), encoded by MAN1A1 or MAN1C1 or MAN1B1 or MAN1A2. Closed in the default model.
- (alpha-D-mannosyl)7-beta-D-mannosyl-diacetylchitobiosyl-L-asparagine, isoform C (protein) + H2O -> (alpha-D-mannosyl)6-beta-D-mannosyl-diacetylchitobiosyl-L-asparagine (protein) (C) + mannose in the Golgi apparatus. MAR07314 (EC 3.2.1.113), encoded by MAN1A1 or MAN1C1 or MAN1B1 or MAN1A2. Closed in the default model.
- (alpha-D-mannosyl)7-beta-D-mannosyl-diacetylchitobiosyl-L-asparagine, isoform B (protein) + H2O -> (alpha-D-mannosyl)6-beta-D-mannosyl-diacetylchitobiosyl-L-asparagine (protein) (B1) + mannose in the Golgi apparatus. MAR07311 (EC 3.2.1.113), encoded by MAN1A1 or MAN1C1 or MAN1B1 or MAN1A2. Closed in the default model.
- (alpha-D-mannosyl)6-beta-D-mannosyl-diacetylchitobiosyl-L-asparagine (protein) (B1) + H2O -> (alpha-D-mannosyl)5-beta-D-mannosyl-diacetylchitobiosyl-L-asparagine (protein) (B1) + mannose in the Golgi apparatus. MAR07316 (EC 3.2.1.113), encoded by MAN1A1 or MAN1C1 or MAN1B1 or MAN1A2. Closed in the default model.
- (alpha-D-mannosyl)7-beta-D-mannosyl-diacetylchitobiosyl-L-asparagine, isoform B (protein) + H2O -> (alpha-D-mannosyl)6-beta-D-mannosyl-diacetylchitobiosyl-L-asparagine (protein) (B2) + mannose in the Golgi apparatus. MAR07312 (EC 3.2.1.113), encoded by MAN1A1 or MAN1C1 or MAN1B1 or MAN1A2. Closed in the default model.
- H2O + PA6 -> 6-deoxy-L-galactose + de-Fuc form of PA6 in the extracellular. MAR07580 (EC 3.2.1.51), encoded by FUCA2 or FUCA1.
- H2O + PA6 -> 6-deoxy-L-galactose + de-Fuc form of PA6 in the lysosome. MAR07582 (EC 3.2.1.51), encoded by FUCA2 or FUCA1.
- de-Fuc form of PA6 + H2O -> [protein]-L-asparagine + de-Fuc form of PA6 (wo peptide linkage) in the lysosome. MAR07574 (EC 3.5.1.26), encoded by AGA.
- de-Fuc form of PA6 (wo peptide linkage) + H2O -> de-Fuc, GlcNAc removed PA6 (wo peptide linkage) + N-acetylglucosamine in the lysosome. MAR07575 (EC 3.2.1.96), encoded by ENGASE.
- de-Fuc, GlcNAc removed PA6 (wo peptide linkage) + 2 H2O -> l2n2m2mn + 2 N-acetylneuraminate in the lysosome. MAR07576 (EC 3.4.16.5, 3.2.1.18, 3.2.1.23), encoded by CTSA or NEU2 or NEU3 or GLB1 or NEU4 or NEU1.
- 2 H2O + l2n2m2mn -> 2 galactose + n2m2mn in the lysosome. MAR07577 (EC 3.1.6.4, 3.2.1.18, 3.2.1.23, 3.4.16.5), encoded by CTSA and GALNS and GLB1 and NEU1.
- 2 H2O + n2m2mn -> (alpha-D-mannosyl)2-beta-D-mannosyl-N-acetylglucosamine + 2 N-acetylglucosamine in the lysosome. MAR07578 (EC 3.2.1.52), encoded by HEXB or HEXD or HEXA.
- (alpha-D-mannosyl)2-beta-D-mannosyl-N-acetylglucosamine + 2 H2O -> beta-1,4-mannose-N-acetylglucosamine + 2 mannose in the lysosome. MAR07428 (EC 3.2.1.24), encoded by MAN2B2 or MAN2B1 or MAN2C1.
- beta-1,4-mannose-N-acetylglucosamine + H2O -> mannose + N-acetylglucosamine in the lysosome. MAR07429 (EC 3.2.1.25), encoded by MANBA.
- H2O + n2m2nmasn -> [protein]-L-asparagine + n2m2nm in the lysosome. MAR07585 (EC 3.5.1.26), encoded by AGA.
- H2O + n2m2nm -> n2m2nmn + N-acetylglucosamine in the lysosome. MAR07586, encoded by ENGASE.
- 3 H2O + n2m2nmn -> (alpha-D-mannosyl)2-beta-D-mannosyl-N-acetylglucosamine + 3 N-acetylglucosamine in the lysosome. MAR07587 (EC 3.2.1.52), encoded by HEXB or HEXD or HEXA.
- PPi + trans,trans,cis-geranyl-geranyl-pp <-> dimethylallyl-PP + farnesyl-PP in the cytosol. MAR01532 (EC 2.5.1.10), encoded by GGPS1 or FDPS. PMID 9741684, 9054372.
- farnesyl-PP + isopentenyl-pPP -> PPi + trans,trans,cis-geranyl-geranyl-pp in the cytosol. Farnesyltranstransferase (Trans, Trans, Cis-Geranylgeranyl Diphosphate-Generating) (EC 6.3.2.17), no gene assigned.
- 16 isopentenyl-pPP + trans,trans,cis-geranyl-geranyl-pp -> dehydrodolichol-diphosphate + 16 PPi in the cytosol. MAR07254 (EC 2.5.1.87), encoded by DHDDS. Closed in the default model.
- dehydrodolichol-diphosphate + H2O -> dehydrodolichol-phosphate + H+ + Pi in the cytosol. MAR07258, no gene assigned. Closed in the default model.
- dehydrodolichol-phosphate + H2O -> dehydrodolichol + Pi in the cytosol. MAR07259, no gene assigned. Closed in the default model.
- dehydrodolichol + H+ + NADPH -> dolichol + NADP+ in the cytosol. MAR07260, no gene assigned. Closed in the default model.